One subsystem of Andres (Talon-Jost/SynCom), a genome-scale metabolic model of an organism or community that the file does not name: 3 reactions and 1 gene.

1. rxn04674, EC 2.1.1.163
   S-Adenosyl-L-methionine + Demethylphylloquinone -> H+ + S-Adenosyl-homocysteine + Vitamin K1  (cytosol)
   Genes: gnl_DSMZ_unitig_0_quiver_consensus_505190_504423

2. S-adenosylmethione:2-demthylmenaquinole methyltransferase (menaquinone 8), EC 2.1.1.163
   S-Adenosyl-L-methionine + 2-Demethylmenaquinol 8 -> H+ + S-Adenosyl-homocysteine + Menaquinol 8  (cytosol)
   Genes: gnl_DSMZ_unitig_0_quiver_consensus_505190_504423

3. RXN-9220, EC 2.1.1.163
   S-Adenosyl-L-methionine + 2-[(2E,6E,10E,14E,18E)-3,7,11,15,19,23-hexamethyltetracosa-2,6,10,14,18,22-hexaen-1-yl]naphthalene-1,4-diol -> H+ + S-Adenosyl-homocysteine + Menaquinol6  (cytosol)
   Genes: gnl_DSMZ_unitig_0_quiver_consensus_505190_504423

Subsystem: menaquinol-12 biosynthesis